Tryptophan metabolism in an organism or community that the file does not name
Subsystem of HOT1A3_BlastKOALA_KEGG_gapfill_model_SEED_model (wosnat/HOT1A3-model), a genome-scale metabolic model of an organism or community that the file does not name. It holds 10 reactions and 11 genes.
The model file names no subsystems; reactions are grouped by the subsystem or pathway that their identifiers have in BiGG, VMH, KEGG or MetaCyc, so a group may be only a fragment of its pathway.

reaction | equation | compartment | EC | gene rule | PMID
3-Hydroxy-L-kynurenine hydrolase | H2O + 3-Hydroxy-L-kynurenine → L-Alanine + H+ + 3-Hydroxyanthranilate | cytosol_0 | 3.7.1.3 | ACZ81_RS08290 | -
Formylkynurenine hydrolase | H2O + N-Formylkynurenine ⇌ L-Alanine + H+ + Formylanthranilate | cytosol_0 | 3.7.1.3 | ACZ81_RS08290 | -
L-Kynurenine hydrolase | H2O + L-Kynurenine ⇌ L-Alanine + H+ + Anthranilate | cytosol_0 | 3.7.1.3 | ACZ81_RS08290 | -
Hydorogen-peroxide:hydrogen-peroxide oxidoreductase | 4 O2 + 2 3-Hydroxyanthranilate → 2 H2O2 + 2 H+ + 2 O2- + Cinnavalininate | cytosol_0 | 1.11.1.21, 1.11.1.6 | ACZ81_RS02015 or ACZ81_RS11995 or ACZ81_RS16920 or ACZ81_RS16130 | -
Indole-3-acetaldehyde:NAD+ oxidoreductase | H2O + NAD + Indoleacetaldehyde ⇌ NADH + 2 H+ + Indoleacetate | cytosol_0 | 1.2.1.3 | ACZ81_RS02375 | -
2 oxoadipate dehydrogenase complex | NAD + CoA + H+ + 2-Oxoadipate ⇌ NADH + CO2 + Glutaryl-CoA | cytosol_0 | 1.2.4.2, 1.8.1.4, 2.3.1.61 | ACZ81_RS09800 or ACZ81_RS14645 | -
rxn02989 | 2-Amino-3-carboxymuconate semialdehyde → H2O + Quinolinate | cytosol_0 | - | unknown gene | -
5-Hydroxyindoleacetaldehyde:NAD+ oxidoreductase | H2O + NAD + 5-Hydroxyindoleacetaldehyde ⇌ NADH + 2 H+ + 5-Hydroxyindoleacetate | cytosol_0 | 1.2.1.3 | ACZ81_RS02375 | -
Indole-3-acetamide amidohydrolase | H2O + Indole-3-acetamide → NH3 + Indoleacetate | cytosol_0 | 3.5.1.4 | ACZ81_RS07900 or ACZ81_RS19175 | -
L-tryptophan:oxygen 2,3-oxidoreductase (decyclizing) | O2 + L-Tryptophan → N-Formylkynurenine | cytosol_0 | 1.13.11.11, 1.13.11.52 | ACZ81_RS05520 | -

Genes: ACZ81_RS02015, ACZ81_RS11995, ACZ81_RS16920, ACZ81_RS16130, ACZ81_RS08290, ACZ81_RS02375, ACZ81_RS09800, ACZ81_RS14645, ACZ81_RS07900, ACZ81_RS19175, ACZ81_RS05520